Organism: Bos taurus
Category: Metabolite Pathway / Metabolic
Propagated by homology from SMP0022349

Reactions among these elements:
1. Dihydroxyacetone phosphate + NADH => Glycerol 3-phosphate + NAD; catalysed by Glycerol-3-phosphate dehydrogenase [NAD(+)], cytoplasmic (GPD1)
2. Oleoyl-CoA + Glycerol 3-phosphate => Coenzyme A + LysoPA(18:1(9Z)/0:0); catalysed by Glycerol-3-phosphate acyltransferase (GNPAT), glycerol-3-phosphate acyltransferase
3. LysoPA(18:1(9Z)/0:0) + Nervonoyl-CoA => Coenzyme A + PA(18:1(9Z)/24:1(15Z)); catalysed by 1-Acyl-sn-glycerol-3-phosphate acyltransferase (AGPAT1)
4. PA(18:1(9Z)/24:1(15Z)) + Water => DG(18:1(9Z)/24:1(15Z)/0:0) + Phosphate; catalysed by Phosphatidate phosphatase
5. DG(18:1(9Z)/24:1(15Z)/0:0) + Oleoyl-CoA => TG(18:1(9Z)/24:1(15Z)/18:1(9Z)) + Coenzyme A; catalysed by Diacylglycerol O-acyltransferase

Proteins:
Glycerol-3-phosphate dehydrogenase [NAD(+)], cytoplasmic (GPD1, Q5EA88)

Metabolites:
Coenzyme A; DG(18:1(9Z)/24:1(15Z)/0:0); Dihydroxyacetone phosphate; Glycerol 3-phosphate; Hydrogen Ion; LysoPA(18:1(9Z)/0:0); NAD; NADH; Nervonoyl-CoA; Oleoyl-CoA; PA(18:1(9Z)/24:1(15Z)); Phosphate; TG(18:1(9Z)/24:1(15Z)/18:1(9Z)); Water

Summary:
A triglyceride (TG, triacylglycerol, TAG, or triacylglyceride) is an ester derived from glycerol and three fatty acids. Triglycerides are the main constituents of body fat in humans and other animals, as well as vegetable fat. They are also present in the blood to enable the bidirectional transference of adipose fat and blood glucose from the liver, and are a major component of human skin oils. (Wikipedia) De novo biosynthesis of triglycerides is also known as the phosphatidic acid pathway, and it is mainly associated with the liver and adipose tissue. All membrane-localized enzymes are coloured dark green in the image. First, dihydroxyacetone phosphate (or glycerone phosphate) from glycolysis is used by the cytosolic enzyme glycerol-3-phosphate dehydrogenase [NAD(+)] to synthesize sn-glycerol 3-phosphate. Second, the mitochondrial outer membrane enzyme glycerol-3-phosphate acyltransferase esterifies an acyl-group to the sn-1 position of sn-glycerol 3-phosphate to form 1-acyl-sn-glycerol 3-phosphate (lysophosphatidic acid or LPA). The next three steps are localized to the endoplasmic reticulum membrane. The enzyme 1-acyl-sn-glycerol-3-phosphate acyltransferase converts LPA into phosphatidic acid (1,2-diacyl-sn-glycerol 3-phosphate) by esterifying an acyl-group to the sn-2 position of the glycerol backbone. Next, magnesium-dependent phosphatidate phosphatase catalyzes the conversion of phosphatidic acid into diacylglycerol. Last, the enzyme diacylglycerol O-acyltransferase synthesizes triacylglycerol from diacylglycerol and a fatty acyl-CoA.

References:
PMID 16305752, PMID 16276094, PMID 11860120, PMID 19393038, PMID 11827942, PMID 12077321

Pathway: De Novo Triacylglycerol Biosynthesis TG(18:1(9Z)/24:1(15Z)/18:1(9Z)) (SMP0155139)